Tryptophan metabolism in Blautia nov ERR2230110
Subsystem of AGORA2 Blautia nov ERR2230110, a genome-scale metabolic model of Blautia nov ERR2230110, version 2.01. It holds 8 reactions and 7 genes.

- chorismate + L-glutamine → anthranilate + L-glutamate + H+ + Pyruvate in the cytosol. anthranilate synthase (EC 4.1.3.27), encoded by ERR2230110.contigs.RAST.CDS.700 and ERR2230110.contigs.RAST.CDS.699. MetaNetX MNXR32743.
- anthranilate + 5-Phospho-alpha-D-ribose 1-diphosphate → Diphosphate + N-(5-Phospho-D-ribosyl)anthranilate in the cytosol. anthranilate phosphoribosyltransferase (EC 2.4.2.18), encoded by ERR2230110.contigs.RAST.CDS.701. MetaNetX MNXR68365.
- N-(5-Phospho-D-ribosyl)anthranilate ⇌ 1-(2-Carboxyphenylamino)-1-deoxy-D-ribulose 5-phosphate in the cytosol. phosphoribosylanthranilate isomerase (EC 5.3.1.24), encoded by ERR2230110.contigs.RAST.CDS.703. MetaNetX MNXR4422.
- 1-(2-Carboxyphenylamino)-1-deoxy-D-ribulose 5-phosphate + H+ → C-(3-Indolyl)-glycerol 3-phosphate + CO2 + H2O in the cytosol. indole-3-glycerol-phosphate synthase (EC 4.1.1.48), encoded by ERR2230110.contigs.RAST.CDS.702. MetaNetX MNXR3091.
- C-(3-Indolyl)-glycerol 3-phosphate + L-serine → Glyceraldehyde 3-phosphate + H2O + L-tryptophan in the cytosol. tryptophan synthase (indoleglycerol phosphate) (EC 4.2.1.20), encoded by ERR2230110.contigs.RAST.CDS.705 and ERR2230110.contigs.RAST.CDS.704. MetaNetX MNXR7565.
- C-(3-Indolyl)-glycerol 3-phosphate ⇌ Glyceraldehyde 3-phosphate + Indole in the cytosol. (1S,2R)-1-C-(indol-3-yl)glycerol 3-phosphate (EC 4.2.1.20), encoded by ERR2230110.contigs.RAST.CDS.704 and ERR2230110.contigs.RAST.CDS.705. MetaNetX MNXR9546.
- Indole + L-serine → H2O + L-tryptophan in the cytosol. tryptophan synthase (indole) (EC 4.2.1.122, 4.2.1.20), encoded by ERR2230110.contigs.RAST.CDS.705 and ERR2230110.contigs.RAST.CDS.704.
- chorismate + Ammonium → anthranilate + H2O + H+ + Pyruvate in the cytosol. anthranilate synthase 2 (EC 4.1.3.27), encoded by ERR2230110.contigs.RAST.CDS.699 and ERR2230110.contigs.RAST.CDS.700. MetaNetX MNXR81688.